1305786.3 (emmamglass/ProbioticsAndWomensHealth): Methane metabolism
Organism: Kingella kingae KK12
7 reactions and 8 genes.
The model file names no subsystems; reactions are grouped by the subsystem or pathway that their identifiers have in BiGG, VMH, KEGG or MetaCyc, so a group may be only a fragment of its pathway.
The model names genes by KEGG entries, such as mhz:Metho_1810. These are probably homologs, not this organism's own genes.

- Formylmethanofuran + H2O <=> Methanofuran + Formate in the cytosol. rxn07849 (EC 1.2.99.5), encoded by mhz:Metho_1810 or aar:Acear_0784.
- NADP + Formate => NADPH + CO2 in the cytosol. Formate dehydrogenase (NADP+) (EC 1.17.1.10, 1.2.1.43), encoded by adg:Adeg_0156.
- H4MPT + L-Serine <=> 5,10-Methylenetetrahydromethanopterin + H2O + Glycine in the cytosol. 5,10-methylenetetrahydromethanopterin:glycine hydroxymethyltransferase (EC 2.1.2.-, 2.1.2.1), encoded by kki:KKKWG1_2074 or roo:G5S37_21940.
- Glycerone-phosphate + Glyceraldehyde3-phosphate <=> D-fructose-1,6-bisphosphate in the cytosol. Fructose-Bisphosphate Aldolase, Putative (EC 4.1.2.13), encoded by kki:KKKWG1_2037.
- D-fructose-1,6-bisphosphate + H2O <=> Phosphate + D-fructose-6-phosphate in the cytosol. Fructose-1,6-Bisphosphatase, Putative / D-Fructose-1,6-Bisphosphate 1-Phosphohydrolase, Putative / Fbpase, Putative (EC 3.1.3.11), encoded by kki:KKKWG1_1949.
- 10-[(2S,3S,4R)-5-{[(1S)-1-carboxylatoethyl phosphonato]oxy}-2,3,4-trihydroxypentyl]-8-hydroxy- 2,4-dioxo-2H,3H,4H,10H-pyrimido[4,5-b]quinolin-3-ide + L-Glutamate + GTP => Coenzyme F420-1 + Phosphate + GDP + H+ in the cytosol. L-glutamate:coenzyme F420-0 ligase (GDP-forming) (EC 6.3.2.31), encoded by sbh:SBI_04466.
- Coenzyme F420-1 + L-Glutamate + GTP => Coenzyme F420 + Phosphate + GDP + H+ in the cytosol. L-glutamate:coenzyme F420-1 ligase (GDP-forming) (EC 6.3.2.34), encoded by sbh:SBI_04466.